Valine, leucine, and isoleucine metabolism in an organism or community that the file does not name
Subsystem of ST32123_grampos_2022gapclosed (jeremymchacon/comets_protocols), a genome-scale metabolic model of an organism or community that the file does not name. It holds 20 reactions and 23 genes.
The model file names no subsystems; reactions are grouped by the subsystem or pathway that their identifiers have in BiGG, VMH, KEGG or MetaCyc, so a group may be only a fragment of its pathway.

reaction | equation | compartment | EC | gene rule | PMID
3-hydroxyisobutyryl-CoA hydrolase | H2O + (S)-3-Hydroxyisobutyryl-CoA → Coenzyme A + H+ + 3-Hydroxy-2-methylpropanoate | cytosol | 3.1.2.4 | ST2782289734 | -
3-hydroxyisobutyrate dehydrogenase | Nicotinamide adenine dinucleotide + 3-Hydroxy-2-methylpropanoate → H+ + Nicotinamide adenine dinucleotide - reduced + (S)-Methylmalonate semialdehyde | cytosol | 1.1.1.35 | ST2782286540 | -
Acetolactate synthase | H+ + 2 Pyruvate → (S)-2-Acetolactate + CO2 | cytosol | 2.2.1.6 | G_ST2782289798 or ST2782292321 or ST2782292547 or (G_ST2782292546 and ST2782292547) or (G_ST2782292547 and ST2782293424) | -
Ketol-acid reductoisomerase (2,3-dihydroxy-3-methylbutanoate) | (R)-2,3-Dihydroxy-3-methylbutanoate + Nicotinamide adenine dinucleotide phosphate ⇌ (S)-2-Acetolactate + H+ + Nicotinamide adenine dinucleotide phosphate - reduced | cytosol | 1.1.1.86 | ST2782292548 | -
Acyl CoA dehydrogenase  isobutyryl CoA | O2 + 2 Isobutyryl-CoA → 2 H2O + 2 2-Methylprop-2-enoyl-CoA | cytosol | 1.3.99.2 | ST2782289809 | -
Dihydroxy-acid dehydratase (2,3-dihydroxy-3-methylbutanoate) | (R)-2,3-Dihydroxy-3-methylbutanoate → 3-Methyl-2-oxobutanoate + H2O | cytosol | 4.2.1.9 | G_ST2782288747 or ST2782291482 | -
2-isopropylmalate synthase | 3-Methyl-2-oxobutanoate + Acetyl-CoA + H2O → 3-Carboxy-3-hydroxy-4-methylpentanoate + Coenzyme A + H+ | cytosol | 2.3.3.13 | G_ST2782289490 or ST2782292563 | -
2-isopropylmalate hydratase | 2-Isopropylmaleate + H2O ⇌ 3-Carboxy-3-hydroxy-4-methylpentanoate | cytosol | 4.2.1.33 | G_ST2782292592 and ST2782292593 | -
Valine dehydrogenase | H2O + Nicotinamide adenine dinucleotide + L-Valine ⇌ 3-Methyl-2-oxobutanoate + H+ + Nicotinamide adenine dinucleotide - reduced + Ammonium | cytosol | 1.4.1.23, 1.4.1.9 | ST2782290818 | -
Valine transaminase | 2-Oxoglutarate + L-Valine ⇌ 3-Methyl-2-oxobutanoate + L-Glutamate | cytosol | 2.6.1.6 | G_ST2782288365 or ST2782292557 | -
Isoleucine transaminase | 2-Oxoglutarate + L-Isoleucine ⇌ (S)-3-Methyl-2-oxopentanoate + L-Glutamate | cytosol | 2.6.1.42 | G_ST2782288365 or ST2782292557 | -
Leucine transaminase | 2-Oxoglutarate + L-Leucine ⇌ 4-Methyl-2-oxopentanoate + L-Glutamate | cytosol | 2.6.1.67 | G_ST2782288365 or ST2782292557 | -
L leucine dehydrogenase | H2O + L-Leucine + Nicotinamide adenine dinucleotide ⇌ 4-Methyl-2-oxopentanoate + H+ + Nicotinamide adenine dinucleotide - reduced + Ammonium | cytosol | 1.4.1.9 | ST2782290818 | -
3-isopropylmalate dehydrogenase | 3-Carboxy-2-hydroxy-4-methylpentanoate + Nicotinamide adenine dinucleotide → 3-Carboxy-4-methyl-2-oxopentanoate + H+ + Nicotinamide adenine dinucleotide - reduced | cytosol | 1.1.1.85 | ST2782292556 | -
2-Oxo-4-methyl-3-carboxypentanoate decarboxylation | 3-Carboxy-4-methyl-2-oxopentanoate + H+ → 4-Methyl-2-oxopentanoate + CO2 | cytosol | 1.1.1.85 | none (spontaneous) | -
3-isopropylmalate dehydratase | 3-Carboxy-2-hydroxy-4-methylpentanoate ⇌ 2-Isopropylmaleate + H2O | cytosol | 4.2.1.33 | G_ST2782292592 and ST2782292593 | -
L-threonine deaminase | L-Threonine → 2-Oxobutanoate + Ammonium | cytosol | 4.3.1.19 | G_ST2782291987 or ST2782294357 or ST2782294382 | -
2-aceto-2-hydroxybutanoate synthase | 2-Oxobutanoate + H+ + Pyruvate → (S)-2-Aceto-2-hydroxybutanoate + CO2 | cytosol | 2.2.1.6 | G_ST2782289798 or ST2782292321 | -
Ketol-acid reductoisomerase (2-Acetolactate) | (S)-2-Aceto-2-hydroxybutanoate + H+ + Nicotinamide adenine dinucleotide phosphate - reduced ⇌ (R)-2,3-Dihydroxy-3-methylpentanoate + Nicotinamide adenine dinucleotide phosphate | cytosol | 1.1.1.86 | ST2782292548 | -
Dihydroxy-acid dehydratase (2,3-dihydroxy-3-methylpentanoate) | (R)-2,3-Dihydroxy-3-methylpentanoate → (S)-3-Methyl-2-oxopentanoate + H2O | cytosol | 4.2.1.9 | G_ST2782288747 or ST2782291482 | -